Exchange and demand reactions in Bacteroides thetaiotaomicron
Subsystem of 818.1357 (emmamglass/ProbioticsAndWomensHealth), a genome-scale metabolic model of Bacteroides thetaiotaomicron. It holds 47 reactions.

Boundary reactions, extracellular, both ways: Folate; Nitrate; H2O; Inosine; L-Leucine; Allantoate; L-Methionine; Deoxyuridine; Phosphate; L-Proline; Na+; Mg; L-Phenylalanine; BIOT; PAN; L-Tryptophan; Co2+; Nicotinamide; Pyridoxol; Ca2+; Fe2+; L-Tyrosine; Choline; L-Histidine; Riboflavin; Thiamin; Mn2+; K+; Cl-; Nitrite; H+; L-Alanine; L-Arginine; L-Asparagine; L-Aspartate; L-Cysteine; L-Glutamine; L-Glutamate; Glycine; L-Isoleucine; L-Lysine; L-Serine; L-Threonine; L-Valine; D-Glucose; Ubiquinone-8.

Boundary reactions, cytosol, leaves the system: Biomass.